Cardiolipin Biosynthesis CL(18:2(9Z,12Z)/20:5(5Z,8Z,11Z,14Z,17Z)/18:2(9Z,12Z)/18:4(6Z,9Z,12Z,15Z)) (PW302116)

Organism: Mus musculus
Category: Metabolic
Propagated by homology from PW220068

Reactions among these elements
1. Dihydroxyacetone phosphate + NADH => Glycerol 3-phosphate + NAD; catalyst: Glycerol-3-phosphate dehydrogenase [NAD(+)], cytoplasmic (Gpd1)
2. CDP-DG(18:2(9Z,12Z)/20:5(5Z,8Z,11Z,14Z,17Z)) + Glycerol 3-phosphate => PGP(18:2(9Z,12Z)/20:5(5Z,8Z,11Z,14Z,17Z)) + Cytidine monophosphate; catalyst: CDP-diacylglycerol--glycerol-3-phosphate 3-phosphatidyltransferase, mitochondrial
3. Linoleoyl-CoA + Glycerol 3-phosphate => Coenzyme A + LysoPA(18:2(9Z,12Z)/0:0); catalyst: Glycerol-3-phosphate acyltransferase (Gpam), glycerol-3-phosphate acyltransferase
4. LysoPA(18:2(9Z,12Z)/0:0) + Eicosapentaenoyl-CoA => Coenzyme A + PA(18:2(9Z,12Z)/20:5(5Z,8Z,11Z,14Z,17Z)); catalyst: 1-Acyl-sn-glycerol-3-phosphate acyltransferase epsilon

Proteins
Glycerol-3-phosphate dehydrogenase [NAD(+)], cytoplasmic (Gpd1, P13707); Glycerol-3-phosphate dehydrogenase [NAD(+)], cytoplasmic (Gpd1, Q5DTS5); 1-Acyl-sn-glycerol-3-phosphate acyltransferase epsilon (Agpat5, Q9D1E8); 1-acyl-sn-glycerol-3-phosphate acyltransferase epsilon (Agpat5, Q8CGN6); Phosphatidate cytidylyltransferase 2 (Cds2, Q99L43); Phosphatidate cytidylyltransferase 2 (Cds2, Q6NSU1); CDP-diacylglycerol--glycerol-3-phosphate 3-phosphatidyltransferase, mitochondrial (Pgs1, Q8BHF7); CDP-diacylglycerol--glycerol-3-phosphate 3-phosphatidyltransferase, mitochondrial (Pgs1, Q8R4R7); Phosphatidylglycerophosphatase and protein-tyrosine phosphatase 1 (Ptpmt1, Q66GT5); Phosphatidylglycerophosphatase and protein-tyrosine phosphatase 1 (Ptpmt1, Q9D622); Glycerol-3-phosphate acyltransferase; Cardiolipin synthase

Genes in the diagram
Gpam, Crls1

Metabolites
CDP-DG(18:2(9Z,12Z)/20:5(5Z,8Z,11Z,14Z,17Z)); Coenzyme A; Cytidine monophosphate; Cytidine triphosphate; Dihydroxyacetone phosphate; Eicosapentaenoyl-CoA; Glycerol 3-phosphate; Hydrogen Ion; Linoleoyl-CoA; LysoPA(18:2(9Z,12Z)/0:0); NAD; NADH; PA(18:2(9Z,12Z)/20:5(5Z,8Z,11Z,14Z,17Z)); PG(16:0/16:0); PGP(18:2(9Z,12Z)/20:5(5Z,8Z,11Z,14Z,17Z)); Phosphate; Pyrophosphate; Water

Description
Cardiolipin (CL) is an important component of the inner mitochondrial membrane where it constitutes about 20% of the total lipid composition. It is essential for the optimal function of numerous enzymes that are involved in mitochondrial energy metabolism (Wikipedia). Cardiolipin biosynthesis occurs mainly in the mitochondria, but there also exists an alternative synthesis route for CDP-diacylglycerol that takes place in the endoplasmic reticulum. This second route may supplement this pathway. All membrane-localized enzymes are coloured dark green in the image. First, dihydroxyacetone phosphate (or glycerone phosphate) from glycolysis is used by the cytosolic enzyme glycerol-3-phosphate dehydrogenase [NAD(+)] to synthesize sn-glycerol 3-phosphate. Second, the mitochondrial outer membrane enzyme glycerol-3-phosphate acyltransferase esterifies an acyl-group to the sn-1 position of sn-glycerol 3-phosphate to form 1-acyl-sn-glycerol 3-phosphate (lysophosphatidic acid or LPA). Third, the enzyme 1-acyl-sn-glycerol-3-phosphate acyltransferase converts LPA into phosphatidic acid (PA or 1,2-diacyl-sn-glycerol 3-phosphate) by esterifying an acyl-group to the sn-2 position of the glycerol backbone. PA is then transferred to the inner mitochondrial membrane to continue cardiolipin synthesis. Fourth, magnesium-dependent phosphatidate cytidylyltransferase catalyzes the conversion of PA into CDP-diacylglycerol. Fifth, CDP-diacylglycerol--glycerol-3-phosphate 3-phosphatidyltransferase synthesizes phosphatidylglycerophosphate (PGP). Sixth, phosphatidylglycerophosphatase and protein-tyrosine phosphatase dephosphorylates PGP to form phosphatidylglycerol (PG). Last, cardiolipin synthase catalyzes the synthesis of cardiolipin by transferring a phosphatidyl group from a second CDP-diacylglycerol to PG. It requires a divalent metal cation cofactor.